KB18 (AGStecher/OMM12-Resource): beta-(1,4)-mannan degradation
Organism: Acutalibacter muris
3 reactions and 2 genes.

reaction | equation | compartment | EC | gene rule | PMID
rxn00559_c0: D-mannose-6-phosphate aldose-ketose-isomerase | D-mannose-6-phosphate ⇌ D-fructose-6-phosphate | cytosol | 5.3.1.8 | QQR28819_1 | -
rxn01329_c0: D-Mannose 6-phosphate 1,6-phosphomutase | D-mannose-6-phosphate ⇌ D-Mannose1-phosphate | cytosol | 5.4.2.8, 2.7.5.7 | QQR28532_1 | -
rxn15270_c0: D-mannose-6-phosphate aldose-ketose-isomerase | D-mannose-6-phosphate ⇌ 6-O-phosphonato-beta-D-fructofuranose | cytosol | 5.3.1.8 | QQR28819_1 | -

Genes: QQR28819_1, QQR28532_1